Hyphomicrobium-nitrativorans (paromita98/RECONSTRUCTION-OF-GENOME-SCALE-METABOLIC-MODEL): CDP-6-deoxy-D-gulose biosynthesis
Organism: Hyphomicrobium nitrativorans
7 reactions and 2 genes.

1. CTP:alpha-D-glucose-1-phosphate cytidylyltransferase (rxn00702_c0), EC 2.7.7.33
   Glucose-1-phosphate + CTP ⇌ PPi + CDP-glucose  (cytosol)
   Genes: NC_022997_1_906302_905535

2. CDPglucose 4,6-hydro-lyase (rxn01750_c0), EC 4.2.1.45
   CDP-glucose → H2O + CDP-4-dehydro-6-deoxy-D-glucose  (cytosol)
   Genes: NC_022997_1_905523_904492

3. alpha-D-Glucose 1-phosphate 1,6-phosphomutase (rxn00704_c0), EC 5.4.2.2, 2.7.5.1
   Glucose-1-phosphate ⇌ D-glucose-6-phosphate  (cytosol)

4. D-Ribose 1,5-phosphomutase (rxn00778_c0), EC 5.4.2.2, 2.7.5.1
   Ribose 1-phosphate ⇌ ribose-5-phosphate  (cytosol)

5. alpha-D-Hexose 1-phosphate 1,6-phosphomutase (rxn02379_c0), EC 5.4.2.2, 2.7.5.1
   alpha-D-Hexose 1-phosphate ⇌ alpha-D-Hexose 6-phosphate  (cytosol)

6. alpha-D-glucose 1,6-phosphomutase (rxn12204_c0), EC 5.4.2.2, 2.7.5.1
   Glucose-1-phosphate ⇌ beta-D-Glucose 6-phosphate  (cytosol)

7. D-Ribose 1,5-phosphomutase (rxn15115_c0), EC 5.4.2.2, 2.7.5.1
   Ribose 1-phosphate ⇌ alpha-D-Ribose 5-phosphate  (cytosol)

Genes: NC_022997_1_906302_905535, NC_022997_1_905523_904492